Automatically generated model for Zebrafish-Skin-het - Zebrafish-Skin-het (SimonLammmm/ad-pd-retinoid): Citrate cycle (TCA cycle)
Organism: an organism or community that the file does not name
5 reactions.
The model file names no subsystems; reactions are grouped by the subsystem or pathway that their identifiers have in BiGG, VMH, KEGG or MetaCyc, so a group may be only a fragment of its pathway.

1. citrate hydro-lyase (cis-aconitate-forming) [mitochondria] (ACONTam), EC 4.2.1.3
   Citrate ⇌ H2O + Cis-Aconitate  (mitochondrial matrix)

2. isocitrate hydro-lyase (cis-aconitate-forming) [mitochondria] (ACONTbm), EC 4.2.1.3
   H2O + Cis-Aconitate ⇌ Isocitrate  (mitochondrial matrix)

3. succinyl-CoA:enzyme N6-(dihydrolipoyl)lysine S-succinyltransferase [mitochondria] (R1174_m), EC 2.3.1.61
   Succinyl-CoA + Dihydrolipoamide-E ⇌ Coenzyme A + S-Succinyldihydrolipoamide-E  (mitochondrial matrix)

4. 2-oxoglutarate dehydrogenase E1 component, putative / oxoglutarate decarboxylase, putative / alpha-ketoglutaric dehydrogenase, putative [mitochondria] (R466_m), EC 1.2.4.2
   2-Oxoglutarate + Thiamine diphosphate → CO2 + 3-Carboxy-1-hydroxypropyl-ThPP  (mitochondrial matrix)

5. 2-oxoglutarate dehydrogenase E1 component, putative / oxoglutarate decarboxylase, putative / alpha-ketoglutaric dehydrogenase, putative [mitochondria] (3CARLPDHm), EC 1.2.4.2
   3-Carboxy-1-hydroxypropyl-ThPP + Lipoamide-E → Thiamine diphosphate + S-Succinyldihydrolipoamide-E  (mitochondrial matrix)